One subsystem of AalgeraePRA109 (maureencarey/paradigm), a genome-scale metabolic model of an organism or community that the file does not name: 10 reactions and 7 genes.
The model file names no subsystems; reactions are grouped by the subsystem or pathway that their identifiers have in BiGG, VMH, KEGG or MetaCyc, so a group may be only a fragment of its pathway.

1. Glucose 6-phosphate dehydrogenase, EC 1.1.1.49, 1.1.1.363
   D-Glucose 6-phosphate + NADP+ -> 6-phospho-D-glucono-1,5-lactone + H+ + NADPH  (cytosol)
   Genes: H311_05321-t26_1-p1
   Rhea 15842, 15841; KEGG R00835; MetaNetX MNXR99907

2. Phosphogluconate dehydrogenase, EC 1.1.1.44, 1.1.1.351
   6-Phospho-D-gluconate + NADP+ -> CO2 + NADPH + D-Ribulose 5-phosphate  (cytosol)
   Genes: H311_03316-t26_1-p1
   Rhea 10119, 10116; KEGG R01528; MetaNetX MNXR100389

3. Ribulose 5-phosphate 3-epimerase, EC 5.1.3.1
   D-Ribulose 5-phosphate -> D-Xylulose 5-phosphate  (cytosol)
   Genes: H311_01394-t26_1-p1
   Rhea 13679, 13677; KEGG R01529; MetaNetX MNXR104083

4. Transketolase, EC 2.2.1.1
   Alpha-D-Ribose 5-phosphate + D-Xylulose 5-phosphate -> Glyceraldehyde 3-phosphate + Sedoheptulose 7-phosphate  (cytosol)
   Genes: H311_03104-t26_1-p1
   MetaNetX MNXR104868

5. Phosphofructokinase (s7p), EC 2.7.1.11
   ATP + Sedoheptulose 7-phosphate -> ADP + H+ + Sedoheptulose 1,7-bisphosphate  (cytosol)
   Genes: (H311_02787-t26_1-p1 and H311_02787-t26_1-p1) or H311_04043-t26_1-p1
   Rhea 31444, 31446; KEGG R01843; MetaNetX MNXR102510

6. Transketolase, EC 2.2.1.1
   D-Erythrose 4-phosphate + D-Xylulose 5-phosphate -> D-Fructose 6-phosphate + Glyceraldehyde 3-phosphate  (cytosol)
   Genes: H311_03104-t26_1-p1
   Rhea 27628, 27627; KEGG R01830; MetaNetX MNXR104869

7. Glucose 6 phosphate isomerase, EC 5.1.3.15, 5.3.1.9
   D-Glucose 6-phosphate -> Beta D glucose 6 phosphate  (cytosol)
   Genes: H311_00613-t26_1-p1
   MetaNetX MNXR99909

8. Beta-D-Glucose-6-phosphate NADP+ 1-oxoreductase, EC 1.1.1.49, 1.1.1.363
   Beta D glucose 6 phosphate + NADP+ -> 6-phospho-D-glucono-1,5-lactone + H+ + NADPH  (cytosol)
   KEGG R02736; MetaNetX MNXR99903

9. Glucose-6-phosphate-1-dehydrogenase (g6p-A), EC 1.1.1.49
   Alpha-D-glucose 6 phosphate + NADP+ -> 6-phospho-D-glucono-1,5-lactone + H+ + NADPH  (cytosol)
   MetaNetX MNXR99901

10. Phosphogluconate Dehydrogenase
   3 6-Phospho-D-gluconate + 3 NADP+ -> 3 CO2 + 3 NADPH + 3 D-Ribulose 5-phosphate  (cytosol)

Genes: H311_03104-t26_1-p1, H311_05321-t26_1-p1, H311_03316-t26_1-p1, H311_00613-t26_1-p1, H311_02787-t26_1-p1, H311_04043-t26_1-p1, H311_01394-t26_1-p1

Subsystem: Pentose phosphate pathway